Cardiolipin Biosynthesis CL(10:0/20:0/a-21:0/i-21:0) (SMP0179015, PW180707)

Organism: Homo sapiens
Category: Metabolite Pathway / Metabolic

Summary:
Cardiolipin (CL) is an important component of the inner mitochondrial membrane where it constitutes about 20% of the total lipid composition. It is essential for the optimal function of numerous enzymes that are involved in mitochondrial energy metabolism (Wikipedia). Cardiolipin biosynthesis occurs mainly in the mitochondria, but there also exists an alternative synthesis route for CDP-diacylglycerol that takes place in the endoplasmic reticulum. This second route may supplement this pathway. All membrane-localized enzymes are coloured dark green in the image. First, dihydroxyacetone phosphate (or glycerone phosphate) from glycolysis is used by the cytosolic enzyme glycerol-3-phosphate dehydrogenase [NAD(+)] to synthesize sn-glycerol 3-phosphate. Second, the mitochondrial outer membrane enzyme glycerol-3-phosphate acyltransferase esterifies an acyl-group to the sn-1 position of sn-glycerol 3-phosphate to form 1-acyl-sn-glycerol 3-phosphate (lysophosphatidic acid or LPA). Third, the enzyme 1-acyl-sn-glycerol-3-phosphate acyltransferase converts LPA into phosphatidic acid (PA or 1,2-diacyl-sn-glycerol 3-phosphate) by esterifying an acyl-group to the sn-2 position of the glycerol backbone. PA is then transferred to the inner mitochondrial membrane to continue cardiolipin synthesis. Fourth, magnesium-dependent phosphatidate cytidylyltransferase catalyzes the conversion of PA into CDP-diacylglycerol. Fifth, CDP-diacylglycerol--glycerol-3-phosphate 3-phosphatidyltransferase synthesizes phosphatidylglycerophosphate (PGP). Sixth, phosphatidylglycerophosphatase and protein-tyrosine phosphatase dephosphorylates PGP to form phosphatidylglycerol (PG). Last, cardiolipin synthase catalyzes the synthesis of cardiolipin by transferring a phosphatidyl group from a second CDP-diacylglycerol to PG. It requires a divalent metal cation cofactor.

Reactions among these elements:
1. Dihydroxyacetone phosphate + NADH => Glycerol 3-phosphate + NAD; catalysed by Glycerol-3-phosphate dehydrogenase [NAD(+)], cytoplasmic (GPD1)
2. Decanoyl-CoA + Glycerol 3-phosphate => Coenzyme A + LysoPA(10:0/0:0); catalysed by Glycerol-3-phosphate acyltransferase (GPAM), glycerol-3-phosphate acyltransferase
3. LysoPA(10:0/0:0) + Eicosanoyl-CoA => Coenzyme A + PA(10:0/20:0); catalysed by 1-Acyl-sn-glycerol-3-phosphate acyltransferase epsilon

Proteins:
Glycerol-3-phosphate dehydrogenase [NAD(+)], cytoplasmic (GPD1, P21695); 1-Acyl-sn-glycerol-3-phosphate acyltransferase epsilon (AGPAT5, Q9NUQ2); Phosphatidate cytidylyltransferase 2 (CDS2, O95674); CDP-diacylglycerol--glycerol-3-phosphate 3-phosphatidyltransferase, mitochondrial (PGS1, Q32NB8); Phosphatidylglycerophosphatase and protein-tyrosine phosphatase 1 (PTPMT1, Q8WUK0); Cardiolipin synthase (CRLS1, Q9UJA2); Glycerol-3-phosphate acyltransferase

Genes in the diagram:
GPAM

Metabolites:
CDP-DG(10:0/20:0); CDP-DG(a-21:0/i-21:0); Coenzyme A; Cytidine monophosphate; Cytidine triphosphate; Decanoyl-CoA; Dihydroxyacetone phosphate; Eicosanoyl-CoA; Glycerol 3-phosphate; Hydrogen Ion; LysoPA(10:0/0:0); NAD; NADH; PA(10:0/20:0); PG(16:0/16:0); PGP(10:0/20:0); Phosphate; Pyrophosphate; Water

References:
PMID 16678169, PMID 21173190, PMID 22409430, PMID 16460752, PMID 24549054, PMID 7772607, PMID 14702039, PMID 17974005